KBase model GCF_000063525.1: Inorganic Ion Transport and Metabolism
Organism: Synechococcus sp. RCC307
6 reactions and 11 genes.
The model file names no subsystems; reactions are grouped by the subsystem or pathway that their identifiers have in BiGG, VMH, KEGG or MetaCyc, so a group may be only a fragment of its pathway.

1. nitrite transport in via proton symport, reversible
   H+ [extracellular space] + Nitrite [extracellular space] ⇌ H+ [cytosol] + Nitrite [cytosol]
   Genes: SYNRCC307_RS11895

2. Cadmium-translocating P-type ATPase, EC 3.6.3.3, 3.6.3.46, 3.A.3.-.-
   H2O [cytosol] + ATP [cytosol] + Cd2+ [cytosol] → ADP [cytosol] + Phosphate [cytosol] + H+ [cytosol] + Cd2+ [extracellular space]
   Genes: SYNRCC307_RS12320 and SYNRCC307_RS01165

3. phosphate-transporting ATPase, EC 3.6.3.27, 3.A.1.7.-, 7.3.2.1
   H2O [cytosol] + ATP [cytosol] + Phosphate [extracellular space] ⇌ ADP [cytosol] + 2 Phosphate [cytosol] + H+ [cytosol]
   Genes: SYNRCC307_RS06485 and SYNRCC307_RS06490 and SYNRCC307_RS06500 and SYNRCC307_RS06510 and SYNRCC307_RS06505 and SYNRCC307_RS06495 and SYNRCC307_RS12025

4. zinc transport via ABC system, EC 3.A.1.15.-, 7.2.2.s
   H2O [cytosol] + ATP [cytosol] + Zn2+ [extracellular space] → ADP [cytosol] + Phosphate [cytosol] + Zn2+ [cytosol] + H+ [cytosol]
   Genes: SYNRCC307_RS07710

5. ATP phosphohydrolase (ferric-ion-transporting), EC 3.6.3.30, 7.2.2.e
   H2O [cytosol] + ATP [cytosol] + fe3 [extracellular space] → ADP [cytosol] + Phosphate [cytosol] + H+ [cytosol] + fe3 [cytosol]

6. Mercury (Hg+2) ABC transporter
   H2O [cytosol] + ATP [cytosol] + Hg2+ [cytosol] → ADP [cytosol] + Phosphate [cytosol] + H+ [cytosol] + Hg2+ [extracellular space]
   Genes: SYNRCC307_RS12320 and SYNRCC307_RS01165

Genes: SYNRCC307_RS11895, SYNRCC307_RS12320, SYNRCC307_RS01165, SYNRCC307_RS06485, SYNRCC307_RS06490, SYNRCC307_RS06500, SYNRCC307_RS06510, SYNRCC307_RS06505, SYNRCC307_RS06495, SYNRCC307_RS12025, SYNRCC307_RS07710